mergedModel (LewisLabUCSD/celegans_reconciliation): Miscellaneous
Organism: Caenorhabditis elegans
29 reactions and 27 genes.

- H+ + NADPH + Ubiquinone → NADP+ + Ubiquinol in the cytosol. NADPH2:quinone oxidoreductase, encoded by F39B2.3 [WBGene00009554]. GENE_LIST: F39B2.3
Equation: [c] : h + nadph + q = nadp + qh2
- H2O + Diphosphate → H+ + 2 Phosphate in the cytosol. diphosphate phosphohydrolase, encoded by lhpp-1 [WBGene00007548]. GENE_LIST: C13C4.4
Equation: [c] : ppi + h2o = (2) pi + h
- H2O + Diphosphate → H+ + 2 Phosphate in the mitochondrion. diphosphate phosphohydrolase, encoded by pyp-1 [WBGene00008149]. GENE_LIST: pyp-1
Equation: [m] : ppi + h2o = (2) pi + h
- Ubiquinone-8 → Ubiquinone in the mitochondrion. artificial quinone conversion (q8 to q pool), encoded by NA. GENE_LIST:
Equation: [m] : q8 = q
- Ubiquinone-9 → Ubiquinone in the mitochondrion. artificial quinone conversion (q9 to q pool), encoded by NA. GENE_LIST:
Equation: [m] : q9 = q
- H+ + NADH + 2 Ferricytochrome b5 ⇌ NAD+ + 2 Ferrocytochrome b5 in the cytosol. NADH:ferricytochrome-b5 oxidoreductase, encoded by T05H4.4 [WBGene00020267] or hpo-19 [WBGene00020268]. GENE_LIST: T05H4.4; hpo-19
Equation: [c] : nadh + h + (2) ficytb = nad + (2) focytb
- H+ + NADPH + 2 Ferricytochrome b5 ⇌ NADP+ + 2 Ferrocytochrome b5 in the cytosol. NADPH:ferricytochrome-b5 oxidoreductase, encoded by emb-8 [WBGene00001262]. GENE_LIST: emb-8
Equation: [c] : nadph + h + (2) ficytb = nadp + (2) focytb
- H+ + NADPH + Hexadecenal → NADP+ + Hexadecanal in the cytosol. 2-alkenal reductase, encoded by unknown gene. GENE_LIST:
Equation: [c] : hxdcenal + nadph + h = hxdcal + nadp
- H2O + O2 + D-Alanine → Pyruvate + Hydrogen peroxide + Ammonium in the cytosol. D-alanine:oxygen oxidoreductase (deaminating), encoded by daao-1 [WBGene00022076]. GENE_LIST: daao-1
Equation: [c] : ala-D + h2o + o2 = h2o2 + nh4 + pyr
- H+ + NADPH + O2 → NADP+ + Hydrogen peroxide in the cytosol. NADPH:oxygen oxidoreductase, encoded by bli-3 [WBGene00000253]. GENE_LIST: bli-3
Equation: [c] : h + nadph + o2 = h2o2 + nadp
- H+ + NADH + O2 → NAD+ + Hydrogen peroxide in the cytosol. NADH:oxygen oxidoreductase, encoded by bli-3 [WBGene00000253]. GENE_LIST: bli-3
Equation: [c] : h + nadh + o2 = h2o2 + nad
- Hydrogen cyanide + Thiosulfate ⇌ H+ + Sulfite + Thiocyanate in the mitochondrion. thiosulfate:cyanide sulfurtranserase, encoded by mpst-1 [WBGene00008409] or mpst-2 [WBGene00010380] or mpst-3 [WBGene00010383] or mpst-4 [WBGene00017387] or mpst-5 [WBGene00022006] or mpst-6 [WBGene00022007] or mpst-7 [WBGene00011307]. GENE_LIST: mpst-3; mpst-2; mpst-1; mpst-7; mpst-6; mpst-5; mpst-4
Equation: [m] : cyan + tsul = h + so3 + tcynt
- H2O + Adenosine 3,5-bisphosphate → AMP + Phosphate in the cytosol. Adenosine 3,5-bisphosphate 3-phosphohydrolase, encoded by bpnt-1 [WBGene00044063] or gpap-1 [WBGene00012390]. GENE_LIST: tag-231; Y6B3B.5
Equation: [c] : h2o + pap = amp + pi
- H2O + Inorganic triphosphate → H+ + Phosphate + Diphosphate in the cytosol. inorganic triphosphatase, encoded by unknown gene. GENE_LIST:
Equation: [c] : h2o + pppi = h + pi + ppi
- H2O + Inorganic triphosphate → H+ + Phosphate + Diphosphate in the mitochondrion. inorganic triphosphatase (mitochondrial), encoded by unknown gene. GENE_LIST:
Equation: [m] : h2o + pppi = h + pi + ppi
- Hydrogen cyanide + Thiosulfate ⇌ H+ + Sulfite + Thiocyanate in the cytosol. thiosulfate:cyanide sulfurtranserase, encoded by mpst-1 [WBGene00008409] or mpst-2 [WBGene00010380] or mpst-3 [WBGene00010383] or mpst-4 [WBGene00017387] or mpst-5 [WBGene00022006] or mpst-6 [WBGene00022007] or mpst-7 [WBGene00011307]. GENE_LIST: mpst-3; mpst-2; mpst-1; mpst-7; mpst-6; mpst-5; mpst-4
Equation: [c] : cyan + tsul = h + so3 + tcynt
- Mercaptopyruvate + Hydrogen cyanide → H+ + Pyruvate + Thiocyanate in the cytosol. 3-mercaptopyruvate:cyanide sulfurtransferase, encoded by mpst-1 [WBGene00008409] or mpst-2 [WBGene00010380] or mpst-3 [WBGene00010383] or mpst-4 [WBGene00017387] or mpst-5 [WBGene00022006] or mpst-6 [WBGene00022007] or mpst-7 [WBGene00011307]. GENE_LIST: mpst-3; mpst-2; mpst-1; mpst-7; mpst-6; mpst-5; mpst-4
Equation: [c] : cyan + mercppyr = h + pyr + tcynt
- H2O + trihexosyl ceramide ⇌ D-Galactose + galactosyl glucosyl ceramide in the cytosol. Trihexosylceramide galactohydrolase, encoded by gana-1 [WBGene00011095]. GENE_LIST: gana-1
Equation: [c] : thcrm + h2o = gal + galgluside
- trihexosyl ceramide + N-Acetyl-D-galactosamine ⇌ H2O + globoside in the cytosol. Trihexosylceramide N-acetylhexosaminohydrolase, encoded by hex-1 [WBGene00020509] or hex-2 [WBGene00015767] or hex-3 [WBGene00012663] or hex-4 [WBGene00021766] or hex-5 [WBGene00013497]. GENE_LIST: hex-5; hex-4; hex-1; hex-3; hex-2
Equation: [c] : thcrm + acgal = gbside + h2o
- globoside + N-Acetyl-D-galactosamine ⇌ H2O + Forssman hapten in the cytosol. alpha-N-Acetyl-D-galactosaminide N-acetylgalactosaminohydrolase, encoded by gana-1 [WBGene00011095]. GENE_LIST: gana-1
Equation: [c] : gbside + acgal = forssman + h2o
- Forssman hapten → in the cytosol. Forssman hapten demand, encoded by NA. GENE_LIST:
Equation: forssman[c] =
- Ubiquinol → Ubiquinone in the cytosol. oxidation of quinone, encoded by NA. GENE_LIST:
Equation: [c] : qh2 = q Closed in the default model.
- L-Ascorbate → in the cytosol. vitamin C demand, encoded by NA. GENE_LIST:
Equation: ascb-L[c] =
- 6,7-Dihydrobiopterin → in the cytosol. dihydrobiopterin demand, encoded by NA. GENE_LIST:
Equation: dhbpt[c] =
- 2 Urea + Trimethylamine N-oxide → in the cytosol. tmao and urea demand for osmotic balancing, encoded by NA. GENE_LIST:
Equation: tmao[c] + (2.0) urea[c] =
- cis-3,4-methylenedecanoyl coa → CoA in the mitochondrion. cyclopropane fatty acid demand, encoded by NA. GENE_LIST:
Equation: [m] : fa11c3coa = coa
- 3,5-Diiodo-L-tyrosine → in the cytosol. Diiodotyrosine demand, encoded by NA. GENE_LIST:
Equation: 35diotyr[c] =
- FADH2 + Electron transfer flavoprotein oxidized → FAD + Electron transfer flavoprotein reduced in the mitochondrion. electron transfer flavoprotein, encoded by NA. GENE_LIST:
Equation: [m] : etfox + fadh2 = etfrd + fad
- Ubiquinone + Electron transfer flavoprotein reduced → Ubiquinol + Electron transfer flavoprotein oxidized in the mitochondrion. Electron-transferring-flavoprotein:ubiquinone oxidoreductase, encoded by let-721 [WBGene00002855] and (etfa-1 [WBGene00009187] and etfb-1 [WBGene00017734]). GENE_LIST: let-721; F23C8.5; F27D4.1
Equation: [m] : etfrd + q = etfox + qh2